Cardiolipin Biosynthesis CL(i-12:0/i-18:0/i-14:0/i-21:0) (SMP0053160, PW054068)

Organism: Homo sapiens
Category: Disease

Description:
Cardiolipin (CL) is an important component of the inner mitochondrial membrane where it constitutes about 20% of the total lipid composition. It is essential for the optimal function of numerous enzymes that are involved in mitochondrial energy metabolism. (Wikipedia) Cardiolipin biosynthesis occurs mainly in the mitochondria, but there also exists an alternative synthesis route for CDP-diacylglycerol that takes place in the endoplasmic reticulum. This second route may supplement this pathway. All membrane-localized enzymes are coloured dark green in the image. First, dihydroxyacetone phosphate (or glycerone phosphate) from glycolysis is used by the cytosolic enzyme glycerol-3-phosphate dehydrogenase [NAD(+)] to synthesize sn-glycerol 3-phosphate. Second, the mitochondrial outer membrane enzyme glycerol-3-phosphate acyltransferase esterifies an acyl-group to the sn-1 position of sn-glycerol 3-phosphate to form 1-acyl-sn-glycerol 3-phosphate (lysophosphatidic acid or LPA). Third, the enzyme 1-acyl-sn-glycerol-3-phosphate acyltransferase converts LPA into phosphatidic acid (PA or 1,2-diacyl-sn-glycerol 3-phosphate) by esterifying an acyl-group to the sn-2 position of the glycerol backbone. PA is then transferred to the inner mitochondrial membrane to continue cardiolipin synthesis. Fourth, magnesium-dependent phosphatidate cytidylyltransferase catalyzes the conversion of PA into CDP-diacylglycerol. Fifth, CDP-diacylglycerol--glycerol-3-phosphate 3-phosphatidyltransferase synthesizes phosphatidylglycerophosphate (PGP). Sixth, phosphatidylglycerophosphatase and protein-tyrosine phosphatase dephosphorylates PGP to form phosphatidylglycerol (PG). Last, cardiolipin synthase catalyzes the synthesis of cardiolipin by transferring a phosphatidyl group from a second CDP-diacylglycerol to PG. It requires a divalent metal cation cofactor. Newly synthesized cardiolipins undergo remodeling, a process carried out by the enzyme tafazzin. A mutated tafazzin gene disrupts this post-synthetic remodeling and causes Barth syndrome (BTHS), an X-linked human disease (PMID: 16973164). BTHS patients seem to lack acyl specificity and consequently, many potential cardiolipin species can exist (PMID: 16226238).

Steps:
1. NADH + Dihydroxyacetone phosphate + Hydrogen Ion => NAD + Glycerol 3-phosphate; catalysed by Glycerol-3-phosphate dehydrogenase [NAD(+)], cytoplasmic (GPD1)
2. Isododecanoyl-CoA + Glycerol 3-phosphate => Coenzyme A + LPA(i-12:0/0:0); catalysed by Glycerol-3-phosphate acyltransferase 1, mitochondrial (GPAM)
3. LPA(i-12:0/0:0) + Isooctadecanoyl-CoA => Coenzyme A + PA(i-12:0/i-18:0); catalysed by 1-acyl-sn-glycerol-3-phosphate acyltransferase epsilon (AGPAT5)
4. Cytidine triphosphate + PA(i-12:0/i-18:0) => CDP-DG(i-12:0/i-18:0) + Pyrophosphate; catalysed by Phosphatidate cytidylyltransferase 2 (CDS2); EC 2.7.7.41
5. CDP-DG(i-12:0/i-18:0) + Glycerol 3-phosphate => Cytidine monophosphate + PGP(i-12:0/i-18:0); catalysed by CDP-diacylglycerol--glycerol-3-phosphate 3-phosphatidyltransferase, mitochondrial (PGS1); EC 2.7.8.5
6. Water + PGP(i-12:0/i-18:0) => PG(i-12:0/i-18:0) + Phosphate; catalysed by Phosphatidylglycerophosphatase and protein-tyrosine phosphatase 1 (PTPMT1)
7. CDP-DG(i-14:0/i-21:0) + PG(i-12:0/i-18:0) => Cytidine monophosphate + CL(i-12:0/i-18:0/i-14:0/i-21:0); catalysed by Cardiolipin synthase (CRLS1)

Linked pathways:
Glycolysis via Dihydroxyacetone phosphate

Proteins:
Phosphatidate cytidylyltransferase 2 (CDS2, O95674); Cardiolipin synthase (CRLS1, Q9UJA2); CDP-diacylglycerol--glycerol-3-phosphate 3-phosphatidyltransferase, mitochondrial (PGS1, Q32NB8); Glycerol-3-phosphate acyltransferase 1, mitochondrial (GPAM, Q9HCL2); Glycerol-3-phosphate dehydrogenase [NAD(+)], cytoplasmic (GPD1, P21695); Phosphatidylglycerophosphatase and protein-tyrosine phosphatase 1 (PTPMT1, Q8WUK0); 1-acyl-sn-glycerol-3-phosphate acyltransferase epsilon (AGPAT5, Q9NUQ2)

Metabolites:
CDP-DG(i-12:0/i-18:0); CDP-DG(i-14:0/i-21:0); CL(i-12:0/i-18:0/i-14:0/i-21:0); Coenzyme A; Cytidine monophosphate; Cytidine triphosphate; Dihydroxyacetone phosphate; Glycerol 3-phosphate; Hydrogen Ion; Isododecanoyl-CoA; Isooctadecanoyl-CoA; LPA(i-12:0/0:0); NAD; NADH; PA(i-12:0/i-18:0); PG(i-12:0/i-18:0); PGP(i-12:0/i-18:0); Phosphate; Pyrophosphate; Water

References:
PMID 16678169, PMID 21173190, PMID 22409430, PMID 18238778, PMID 16460752, PMID 24549054, PMID 7772607, PMID 14702039, PMID 17974005